Aliivibrio_salmonicida_A_NWS_MAG_00012_testmultiplegenomes (TheMEMOLab/SalmonMicrobialGenomeAtlas_SMGA): Propanoate metabolism
Organism: Aliivibrio salmonicida
4 reactions and 8 genes.

reaction | equation | compartment | EC | gene rule | PMID
AACOAT: Acetoacetyl Coenzyme A:Acetate Coa-Transferase | Acetoacetate + ATP + CoA → Acetoacetyl-CoA + AMP + Diphosphate | cytosol | 6.2.1.16 | Aliivibrio_salmonicida_A_NWS_MAG_00012__testmultiplegenomes.RAST.CDS.2021 or Aliivibrio_salmonicida_A_NWS_MAG_00012__testmultiplegenomes.RAST.CDS.100 or Aliivibrio_salmonicida_A_NWS_MAG_00012__testmultiplegenomes.RAST.CDS.2584 or Aliivibrio_salmonicida_A_NWS_MAG_00012__testmultiplegenomes.RAST.CDS.92 | -
ACOAR: Acylyl-CoA reductase | H+ + NADPH + acryloyl-CoA(4-) ⇌ NADP+ + Propanoyl-CoA | cytosol | - | Aliivibrio_salmonicida_A_NWS_MAG_00012__testmultiplegenomes.RAST.CDS.674 | -
PTA2: Phosphate acetyltransferase | phosphate + Propanoyl-CoA → CoA + Propanoyl phosphate | cytosol | 2.3.1.222, 2.3.1.8 | Aliivibrio_salmonicida_A_NWS_MAG_00012__testmultiplegenomes.RAST.CDS.2014 | -
OBTFL: 2-Oxobutanoate formate lyase | 2-Oxobutanoate + CoA → Formate + Propanoyl-CoA | cytosol | 2.3.1, 2.3.1.54 | Aliivibrio_salmonicida_A_NWS_MAG_00012__testmultiplegenomes.RAST.CDS.1099 or Aliivibrio_salmonicida_A_NWS_MAG_00012__testmultiplegenomes.RAST.CDS.44 | -